FNEF8-bin_25_2 (celawson87/reverseEcology): Alanine, aspartate and glutamate metabolism
Organism: an organism or community that the file does not name
17 reactions and 24 genes.
The model file names no subsystems; reactions are grouped by the subsystem or pathway that their identifiers have in BiGG, VMH, KEGG or MetaCyc, so a group may be only a fragment of its pathway.

- H2O + 2-Oxoglutaramate <=> NH3 + 2-Oxoglutarate in the cytosol. 2-Oxoglutaramate amidohydrolase (EC 3.5.1.-, 3.5.1.111, 3.5.1.3), encoded by FNEF8-bin_25_2_._CDS_._7830.
- H2O + NAD + L-Glutamate <=> NADH + NH3 + 2-Oxoglutarate + H+ in the cytosol. L-Glutamate:NAD+ oxidoreductase (deaminating) (EC 1.4.1.2, 1.4.1.3, 1.4.1.4), encoded by FNEF8-bin_25_2_._CDS_._6888.
- H2O + NADP + L-Glutamate <=> NADPH + NH3 + 2-Oxoglutarate + H+ in the cytosol. L-Glutamate:NADP+ oxidoreductase (deaminating) (EC 1.4.1.3, 1.4.1.4), encoded by FNEF8-bin_25_2_._CDS_._6888 or FNEF8-bin_25_2_._CDS_._8789.
- 2-Oxoglutarate + L-Aspartate <=> L-Glutamate + Oxaloacetate in the cytosol. L-Aspartate:2-oxoglutarate aminotransferase (EC 2.6.1.1), encoded by FNEF8-bin_25_2_._CDS_._7296 or FNEF8-bin_25_2_._CDS_._9074 or FNEF8-bin_25_2_._CDS_._5971.
- L-Glutamine + D-fructose-6-phosphate <=> L-Glutamate + D-Glucosamine phosphate in the cytosol. L glutamine D fructose 6 phosphate isomerase deaminating (EC 2.6.1.16), encoded by FNEF8-bin_25_2_._CDS_._5980.
- 2 H2O + NAD + 1-Pyrroline-5-carboxylate <=> NADH + L-Glutamate + H+ in the cytosol. S 1 pyrroline 5 carboxylate NAD oxidoreductase (EC 1.5.1.12), encoded by FNEF8-bin_25_2_._CDS_._6809.
- ATP + NH3 + L-Glutamate => ADP + Phosphate + L-Glutamine + H+ in the cytosol. L-Glutamate:ammonia ligase (ADP-forming) (EC 6.3.1.2), encoded by FNEF8-bin_25_2_._CDS_._9809.
- H2O + ATP + L-Aspartate + L-Glutamine => PPi + AMP + L-Glutamate + 2 H+ + L-Asparagine in the cytosol. L-aspartate:L-glutamine amido-ligase (AMP-forming) (EC 6.3.5.4), encoded by FNEF8-bin_25_2_._CDS_._8424 or FNEF8-bin_25_2_._CDS_._6493 or FNEF8-bin_25_2_._CDS_._6566 or FNEF8-bin_25_2_._CDS_._8989 or FNEF8-bin_25_2_._CDS_._9541.
- NADP + 2 L-Glutamate <=> NADPH + 2-Oxoglutarate + L-Glutamine + H+ in the cytosol. L-Glutamate:NADP+ oxidoreductase (transaminating) (EC 1.4.1.13), encoded by FNEF8-bin_25_2_._CDS_._7036 and FNEF8-bin_25_2_._CDS_._7035.
- H2O + L-Glutamine => NH3 + L-Glutamate in the cytosol. L-Glutamine amidohydrolase (EC 3.5.1.2, 3.5.1.38, 6.3.5.4), encoded by FNEF8-bin_25_2_._CDS_._6837.
- H2O + L-Asparagine => NH3 + L-Aspartate in the cytosol. L-Asparagine amidohydrolase (EC 3.5.1.1, 3.5.1.38), encoded by FNEF8-bin_25_2_._CDS_._7861.
- ATP + L-Aspartate + Citrulline <=> PPi + AMP + 2 H+ + L-Argininosuccinate in the cytosol. L-Citrulline:L-aspartate ligase (AMP-forming) (EC 6.3.4.5), encoded by FNEF8-bin_25_2_._CDS_._7019.
- L-Argininosuccinate <=> L-Arginine + Fumarate in the cytosol. 2 Nomega L argininosuccinate arginine lyase fumarate forming (EC 4.3.2.1), encoded by FNEF8-bin_25_2_._CDS_._7011.
- L-Aspartate <=> NH3 + Fumarate in the cytosol. L-Aspartate ammonia-lyase (EC 3.5.1.38, 4.3.1.1), encoded by FNEF8-bin_25_2_._CDS_._9013.
- H2O + 2-Oxosuccinamate <=> NH3 + Oxaloacetate in the cytosol. 2-Oxosuccinamate amidohydrolase (EC 3.5.1.-, 3.5.1.3), encoded by FNEF8-bin_25_2_._CDS_._7830.
- H2O + 2 ATP + CO2 + NH3 <=> 2 ADP + Phosphate + 3 H+ + Carbamoylphosphate in the cytosol. Carbon dioxide ammonia ligase ADP forming carbamate phosphorylating (EC 6.3.4.16, 6.3.4.16-), encoded by FNEF8-bin_25_2_._CDS_._6946.
- H2O + NAD + L-Alanine <=> NADH + NH3 + Pyruvate + H+ in the cytosol. L-Alanine:NAD+ oxidoreductase (deaminating) (EC 1.4.1.1), encoded by FNEF8-bin_25_2_._CDS_._9439 or FNEF8-bin_25_2_._CDS_._7895.

Genes: FNEF8-bin_25_2_._CDS_._8424, FNEF8-bin_25_2_._CDS_._6493, FNEF8-bin_25_2_._CDS_._6566, FNEF8-bin_25_2_._CDS_._8989, FNEF8-bin_25_2_._CDS_._9541, FNEF8-bin_25_2_._CDS_._7011, FNEF8-bin_25_2_._CDS_._7830, FNEF8-bin_25_2_._CDS_._5980, FNEF8-bin_25_2_._CDS_._6809, FNEF8-bin_25_2_._CDS_._6888, FNEF8-bin_25_2_._CDS_._9809, FNEF8-bin_25_2_._CDS_._6946, FNEF8-bin_25_2_._CDS_._6837, FNEF8-bin_25_2_._CDS_._8789, FNEF8-bin_25_2_._CDS_._9439, FNEF8-bin_25_2_._CDS_._7895, FNEF8-bin_25_2_._CDS_._7296, FNEF8-bin_25_2_._CDS_._9074, FNEF8-bin_25_2_._CDS_._5971, FNEF8-bin_25_2_._CDS_._7019, FNEF8-bin_25_2_._CDS_._7036, FNEF8-bin_25_2_._CDS_._7035, FNEF8-bin_25_2_._CDS_._7861, FNEF8-bin_25_2_._CDS_._9013